AGORA2 Lactobacillus casei 12A: Transport, extracellular (part 1 of 2)
Organism: Lactobacillus casei 12A
172 reactions and 179 genes.
Reactions are grouped by the subsystem they have in other AGORA2 strains.

1. 1,2 diacylglycerol transport (extracellular to cytoplasm, n-C18:0) (12DGR180ti)
   1,2-Diacyl-sn-glycerol (dioctadecanoyl, n-C18:0) [extracellular] → 1,2-Diacyl-sn-glycerol (dioctadecanoyl, n-C18:0) [cytoplasm]

2. 4-aminobenzoic acid transport via proton symport (4ABZt2)
   4-Aminobenzoate [extracellular] + H+ [extracellular] → 4-Aminobenzoate [cytoplasm] + H+ [cytoplasm]

3. Transport of 4-Aminobutyrate  via Proton Symport, Reversible (ABUTt2r)
   4-Aminobutanoate [extracellular] + H+ [extracellular] ⇌ 4-Aminobutanoate [cytoplasm] + H+ [cytoplasm]

4. Acetaldehyde Reversible Transport (ACALDt)
   Acetaldehyde [extracellular] ⇌ Acetaldehyde [cytoplasm]

5. N-Acetyl-D-glucosamine transport via PEP:Pyr PTS (ACGApts), EC 2.7.1.69
   N-acetyl-D-glucosamine [extracellular] + Phosphoenolpyruvate [cytoplasm] → N-acetyl-D-glucosamine 6-phosphate(2-) [cytoplasm] + Pyruvate [cytoplasm]
   Genes: P258_RS0100605 and unknown genes

6. acetate transporter (ACtr)
   Acetate [extracellular] ⇌ Acetate [cytoplasm]

7. Adenosylcobalamin transport via ABC system (ADOCBLabc)
   Adenosylcobalamin [extracellular] + ATP [cytoplasm] + H2O [cytoplasm] → Adenosylcobalamin [cytoplasm] + ADP [cytoplasm] + H+ [cytoplasm] + phosphate [cytoplasm]
   Genes: 1051650.4.2212_58.peg

8. L-alanyl-L-aspartate transport via ABC system (ALAASPabc)
   L-alanyl-L-aspartate [extracellular] + ATP [cytoplasm] + H2O [cytoplasm] → ADP [cytoplasm] + L-alanyl-L-aspartate [cytoplasm] + H+ [cytoplasm] + phosphate [cytoplasm]
   Genes: P258_RS0109045 or P258_RS0109975 or P258_RS0109965 or P258_RS0109055 or P258_RS0109980 or P258_RS0109050 or P258_RS0115080 or P258_RS0104005 or P258_RS0109065 or P258_RS0114135 or P258_RS0105350 or P258_RS0110980 or P258_RS0109960

9. L-alanyl-L-glutamine transport via ABC system (ALAGLNabc)
   L-alanyl-L-glutamine [extracellular] + ATP [cytoplasm] + H2O [cytoplasm] → ADP [cytoplasm] + L-alanyl-L-glutamine [cytoplasm] + H+ [cytoplasm] + phosphate [cytoplasm]
   Genes: P258_RS0109045 or P258_RS0109975 or P258_RS0109055 or P258_RS0109965 or P258_RS0109050 or P258_RS0109980 or P258_RS0115080 or P258_RS0114135 or P258_RS0109065 or P258_RS0104005 or P258_RS0110980 or P258_RS0109960 or P258_RS0105350

10. L-alanyl-L-glutamate transport via ABC system (ALAGLUabc)
   L-alanyl-L-glutamate [extracellular] + ATP [cytoplasm] + H2O [cytoplasm] → ADP [cytoplasm] + L-alanyl-L-glutamate [cytoplasm] + H+ [cytoplasm] + phosphate [cytoplasm]
   Genes: P258_RS0109045 or P258_RS0109975 or P258_RS0109055 or P258_RS0109965 or P258_RS0109050 or P258_RS0109980 or P258_RS0115080 or P258_RS0109065 or P258_RS0104005 or P258_RS0114135 or P258_RS0105350 or P258_RS0109960 or P258_RS0110980

11. L-alanylglycine transport via ABC system (ALAGLYabc)
   L-alanylglycine [extracellular] + ATP [cytoplasm] + H2O [cytoplasm] → ADP [cytoplasm] + L-alanylglycine [cytoplasm] + H+ [cytoplasm] + phosphate [cytoplasm]
   Genes: P258_RS0109975 or P258_RS0109045 or P258_RS0109055 or P258_RS0109965 or P258_RS0109980 or P258_RS0109050 or P258_RS0115080 or P258_RS0109960 or P258_RS0110980 or P258_RS0105350 or P258_RS0109065 or P258_RS0104005 or P258_RS0114135

12. L-alanyl-L-histidine transport via ABC system (ALAHISabc)
   L-alanyl-L-histidine [extracellular] + ATP [cytoplasm] + H2O [cytoplasm] → ADP [cytoplasm] + L-alanyl-L-histidine [cytoplasm] + H+ [cytoplasm] + phosphate [cytoplasm]
   Genes: P258_RS0109975 or P258_RS0109045 or P258_RS0109965 or P258_RS0109055 or P258_RS0109980 or P258_RS0109050 or P258_RS0115080 or P258_RS0104005 or P258_RS0109065 or P258_RS0114135 or P258_RS0105350 or P258_RS0110980 or P258_RS0109960

13. L-alanyl-L-leucine transport via ABC system (ALALEUabc)
   L-alanyl-L-leucine [extracellular] + ATP [cytoplasm] + H2O [cytoplasm] → ADP [cytoplasm] + L-alanyl-L-leucine [cytoplasm] + H+ [cytoplasm] + phosphate [cytoplasm]
   Genes: P258_RS0109975 or P258_RS0109045 or P258_RS0109055 or P258_RS0109965 or P258_RS0115080 or P258_RS0109050 or P258_RS0109980 or P258_RS0104005 or P258_RS0109065 or P258_RS0114135 or P258_RS0110980 or P258_RS0109960 or P258_RS0105350

14. Transport of Alanine via Pat4 (ALAPAT4te)
   L-alanine [extracellular] ⇌ L-alanine [cytoplasm]
   Genes: 1051650.4.867.peg

15. L-alanyl-L-threonine transport via ABC system (ALATHRabc)
   L-alanyl-L-threonine [extracellular] + ATP [cytoplasm] + H2O [cytoplasm] → ADP [cytoplasm] + L-alanyl-L-threonine [cytoplasm] + H+ [cytoplasm] + phosphate [cytoplasm]
   Genes: P258_RS0109045 or P258_RS0109975 or P258_RS0109965 or P258_RS0109055 or P258_RS0109050 or P258_RS0109980 or P258_RS0115080 or P258_RS0104005 or P258_RS0109065 or P258_RS0114135 or P258_RS0109960 or P258_RS0110980 or P258_RS0105350

16. L-alanine transport in via proton symport (ALAt2)
   L-alanine [extracellular] + H+ [extracellular] → L-alanine [cytoplasm] + H+ [cytoplasm]

17. arbutin transport via PEP:Pyr PTS (ARBTpts)
   Arbutin [extracellular] + Phosphoenolpyruvate [cytoplasm] → Arbutin 6-phosphate [cytoplasm] + Pyruvate [cytoplasm]
   Genes: unknown gene and (P258_RS0115575 or P258_RS0114220) and (P258_RS0115575 or P258_RS0114220) and P258_RS0100605 and (P258_RS0115575 or P258_RS0114220)

18. L-arabinose transport via ABC system (ARBabc), EC 3.6.3.17
   L-arabinose [extracellular] + ATP [cytoplasm] + H2O [cytoplasm] → ADP [cytoplasm] + L-arabinose [cytoplasm] + H+ [cytoplasm] + phosphate [cytoplasm]
   Genes: P258_RS0108040 or P258_RS0111130

19. L-arginine transport via ABC system (ARGabc), EC 3.6.3.21
   L-arginine [extracellular] + ATP [cytoplasm] + H2O [cytoplasm] → ADP [cytoplasm] + L-arginine [cytoplasm] + H+ [cytoplasm] + phosphate [cytoplasm]
   Genes: 1051650.4.1284_30.peg or 1051650.4.2757_30.peg or 1051650.4.2784_30.peg

20. arsenobetaine transport in via ABC system (ARSENBabc)
   Arsenobetaine [extracellular] + ATP [cytoplasm] + H2O [cytoplasm] → ADP [cytoplasm] + Arsenobetaine [cytoplasm] + H+ [cytoplasm] + phosphate [cytoplasm]
   Genes: P258_RS0106710 and P258_RS0106715 and unknown gene

21. L-asparagine reversible transport via proton symport (ASNt2r)
   L-asparagine [extracellular] + H+ [extracellular] ⇌ L-asparagine [cytoplasm] + H+ [cytoplasm]

22. L-aspartate reversible transport via proton symport (ASPt2r)
   L-aspartate [extracellular] + H+ [extracellular] ⇌ L-aspartate [cytoplasm] + H+ [cytoplasm]

23. Biotin transport via ABC system (BTNabc)
   ATP [cytoplasm] + Biotin [extracellular] + H2O [cytoplasm] → ADP [cytoplasm] + Biotin [cytoplasm] + H+ [cytoplasm] + phosphate [cytoplasm]
   Genes: 1051650.4.1855_16.peg or 1051650.4.2140_16.peg

24. butanesulfonate transport via ABC system (BUTSO3abc)
   ATP [cytoplasm] + butanesulfonate [extracellular] + H2O [cytoplasm] → ADP [cytoplasm] + butanesulfonate [cytoplasm] + H+ [cytoplasm] + phosphate [cytoplasm]
   Genes: unknown gene and P258_RS0107490 and P258_RS0107485

25. Calcium transport via proton antiport, irreversible (CAt4i)
   calcium(2+) [extracellular] + H+ [cytoplasm] → calcium(2+) [cytoplasm] + H+ [extracellular]

26. cadmium transport out via ABC system (CD2abc1), EC 3.6.3.3, 3.6.3.46
   ATP [cytoplasm] + Cadmium [cytoplasm] + H2O [cytoplasm] → ADP [cytoplasm] + Cadmium [extracellular] + H+ [cytoplasm] + phosphate [cytoplasm]
   Genes: P258_RS0113370 or P258_RS0107440 or P258_RS0107220 or P258_RS0106265

27. cadmium transport out via antiport, reversible (CD2t6r)
   Cadmium [cytoplasm] + H+ [extracellular] + potassium [extracellular] ⇌ Cadmium [extracellular] + H+ [cytoplasm] + potassium [cytoplasm]
   Genes: P258_RS0104515

28. potassium transport via uniport reversible (facilitated diffusion) (Kt1r)
   potassium [extracellular] ⇌ potassium [cytoplasm]

29. Zinc transport out via antiport (ZN2t4)
   H+ [extracellular] + potassium [extracellular] + Zinc [cytoplasm] ⇌ H+ [cytoplasm] + potassium [cytoplasm] + Zinc [extracellular]
   Genes: P258_RS0104515

30. zinc transport via ABC system (ZNabc), EC 3.6.3.5
   ATP [cytoplasm] + H2O [cytoplasm] + Zinc [extracellular] → ADP [cytoplasm] + H+ [cytoplasm] + phosphate [cytoplasm] + Zinc [cytoplasm]
   Genes: P258_RS0103280 and (P258_RS0109490 or P258_RS0103275) and (P258_RS0103105 or P258_RS0103135)

31. cellobiose transport via PEPPyr PTS (CELBpts)
   cellobiose [extracellular] + Phosphoenolpyruvate [cytoplasm] → 6-Phospho-beta-D-glucosyl-(1,4)-D-glucose [cytoplasm] + Pyruvate [cytoplasm]
   Genes: ((P258_RS0105300 or P258_RS0108635 or P258_RS0100505 or P258_RS0107580 or P258_RS0104275) and (P258_RS0110715 or P258_RS0107600 or P258_RS0105305 or P258_RS0112835 or P258_RS0104260 or P258_RS0100515)) or P258_RS0105310 or P258_RS0108630 or P258_RS0115675 or P258_RS0112840 or P258_RS0100500 or P258_RS0104270

32. L-cysteinylglycine transport via ABC system (CGLYabc)
   ATP [cytoplasm] + L-cysteinylglycine [extracellular] + H2O [cytoplasm] → ADP [cytoplasm] + L-cysteinylglycine [cytoplasm] + H+ [cytoplasm] + phosphate [cytoplasm]
   Genes: P258_RS0109045 or P258_RS0109975 or P258_RS0109965 or P258_RS0109055 or P258_RS0109980 or P258_RS0109050 or P258_RS0115080 or P258_RS0114135 or P258_RS0104005 or P258_RS0109065 or P258_RS0105350 or P258_RS0109960 or P258_RS0110980

33. choline transport via ABC system (CHLabc)
   ATP [cytoplasm] + Choline [extracellular] + H2O [cytoplasm] → ADP [cytoplasm] + Choline [cytoplasm] + H+ [cytoplasm] + phosphate [cytoplasm]
   Genes: P258_RS0109670 and P258_RS0109675 and P258_RS0109660 and P258_RS0109665

34. Choline ABC transport (CHOLabc)
   ATP [cytoplasm] + Choline sulfate [extracellular] + H2O [cytoplasm] → ADP [cytoplasm] + Choline sulfate [cytoplasm] + H+ [cytoplasm] + phosphate [cytoplasm]
   Genes: P258_RS0109670 and P258_RS0109675 and P258_RS0109660 and P258_RS0109665

35. citrate transport in via proton symport (CITt2)
   Citrate [extracellular] + H+ [extracellular] → Citrate [cytoplasm] + H+ [cytoplasm]
   Genes: WP_003566195.1

36. CO2 Transporter via Diffusion (CO2t)
   CO2 [extracellular] ⇌ CO2 [cytoplasm]

37. cobalt transport in/out via permease (no H+) (COBALTt5)
   Co2+ [cytoplasm] ⇌ Co2+ [extracellular]
   Genes: P258_RS0101655 or P258_RS0102505 or P258_RS0112350

38. L-carnitine transport via ABC system (CRNabc)
   ATP [cytoplasm] + L-Carnitine [extracellular] + H2O [cytoplasm] → ADP [cytoplasm] + L-Carnitine [cytoplasm] + H+ [cytoplasm] + phosphate [cytoplasm]
   Genes: P258_RS0109665 and P258_RS0109660 and P258_RS0109670 and P258_RS0109675

39. Crotono-betaine ABC transport (CTBTabc)
   ATP [cytoplasm] + crotonobetaine [extracellular] + H2O [cytoplasm] → ADP [cytoplasm] + crotonobetaine [cytoplasm] + H+ [cytoplasm] + phosphate [cytoplasm]
   Genes: P258_RS0106710 and unknown gene and P258_RS0106715

40. L-cysteine reversible transport via proton symport (CYSt2r)
   L-cysteine [extracellular] + H+ [extracellular] ⇌ L-cysteine [cytoplasm] + H+ [cytoplasm]

41. D-Alanine Transport via Proton Symport (DALAt2r)
   D-alanine [extracellular] + H+ [extracellular] ⇌ D-alanine [cytoplasm] + H+ [cytoplasm]
   Genes: P258_RS0102970 or (P258_RS0102970 and unknown gene)

42. 2-dehydro-3-deoxy-D-gluconate transport via proton symport, reversible (DDGLCNt2r)
   2-Dehydro-3-deoxy-D-gluconate [extracellular] + H+ [extracellular] ⇌ 2-Dehydro-3-deoxy-D-gluconate [cytoplasm] + H+ [cytoplasm]
   Genes: P258_RS0107320

43. Dextrin uptake via ABC transporter (DEXTRINabc)
   ATP [cytoplasm] + Dextrin [extracellular] + H2O [cytoplasm] → ADP [cytoplasm] + Dextrin [cytoplasm] + H+ [cytoplasm] + phosphate [cytoplasm]

44. Gemcitabine (2,2-difluorodeoxycytidine) Purine nucleoside ABC transporter (DFDCYTDabc)
   ATP [cytoplasm] + Gemcitabine [extracellular] + H2O [cytoplasm] → ADP [cytoplasm] + Gemcitabine [cytoplasm] + H+ [cytoplasm] + phosphate [cytoplasm]

45. 2,2-Difluorodeoxyuridine export (DFDURIte)
   2,2-Difluorodeoxyuridine [cytoplasm] → 2,2-Difluorodeoxyuridine [extracellular]

46. Deoxyribose transport via ABC system (DRIBabc)
   ATP [cytoplasm] + 2-deoxy-D-ribose [extracellular] + H2O [cytoplasm] → ADP [cytoplasm] + 2-deoxy-D-ribose [cytoplasm] + H+ [cytoplasm] + phosphate [cytoplasm]
   Genes: P258_RS0107685 and P258_RS0114055 and P258_RS0114050 and unknown gene

47. d_Serine transport via proton symport (DSERt2r)
   H+ [extracellular] + D-serine [extracellular] ⇌ H+ [cytoplasm] + D-serine [cytoplasm]
   Genes: P258_RS0102970

48. D-Lactate Transport via Proton Symport (D_LACt2)
   H+ [extracellular] + D-lactate [extracellular] ⇌ H+ [cytoplasm] + D-lactate [cytoplasm]

49. ethanesulfonate transport via ABC system (ETHSO3abc)
   ATP [cytoplasm] + ethanesulfonate [extracellular] + H2O [cytoplasm] → ADP [cytoplasm] + ethanesulfonate [cytoplasm] + H+ [cytoplasm] + phosphate [cytoplasm]
   Genes: P258_RS0107485 and unknown gene and P258_RS0107490

50. ethanol reversible transport via proton symport (ETOHt2r)
   Ethanol [extracellular] + H+ [extracellular] ⇌ Ethanol [cytoplasm] + H+ [cytoplasm]

51. iron (II) transport via ABC system (FE2abc)
   ATP [cytoplasm] + Fe2+ [extracellular] + H2O [cytoplasm] → ADP [cytoplasm] + Fe2+ [cytoplasm] + H+ [cytoplasm] + phosphate [cytoplasm]
   Genes: WP_003566822.1 or P258_RS0106805

52. iron (III) transport via ABC system (FE3abc), EC 3.6.3.30
   ATP [cytoplasm] + Fe3+ [extracellular] + H2O [cytoplasm] → ADP [cytoplasm] + Fe3+ [cytoplasm] + H+ [cytoplasm] + phosphate [cytoplasm]

53. formate transport via diffusion (FORt)
   Formate [extracellular] ⇌ Formate [cytoplasm]

54. D-fructose transport via PEP:Pyr PTS (FRUpts)
   D-Fructose [extracellular] + Phosphoenolpyruvate [cytoplasm] → D-Fructose 1-phosphate [cytoplasm] + Pyruvate [cytoplasm]
   Genes: (P258_RS0101330 or P258_RS0115225 or P258_RS0102580) and unknown gene and P258_RS0100605 and (P258_RS0101330 or P258_RS0102580) and (P258_RS0101330 or P258_RS0103580 or P258_RS0102585)

55. Transport of D-Fructose via Uniport (FRUt1r)
   D-Fructose [extracellular] ⇌ D-Fructose [cytoplasm]

56. Galactitol transport via PEP:Pyr PTS (GALTpts)
   galactitol [extracellular] + Phosphoenolpyruvate [cytoplasm] → Galactitol 1-phosphate [cytoplasm] + Pyruvate [cytoplasm]
   Genes: unknown gene and (P258_RS0106205 or P258_RS0108660 or P258_RS0109750) and (P258_RS0106200 or P258_RS0115050 or P258_RS0109745 or P258_RS0108650) and (P258_RS0109755 or P258_RS0108655 or P258_RS0106195) and P258_RS0100605

57. D-glucosamine transport via PEP:Pyr PTS (GAMpts)
   D-Glucosamine [extracellular] + Phosphoenolpyruvate [cytoplasm] → D-Glucosamine 6-phosphate [cytoplasm] + Pyruvate [cytoplasm]
   Genes: P258_RS0100605 and unknown gene

58. gbbtn[c] ABC transport (GBBTNabc)
   ATP [cytoplasm] + gamma-butyrobetaine [extracellular] + H2O [cytoplasm] → ADP [cytoplasm] + gamma-butyrobetaine [cytoplasm] + H+ [cytoplasm] + phosphate [cytoplasm]
   Genes: P258_RS0106710 and unknown gene and P258_RS0106715

59. D-gluconate transport via proton symport, reversible (GLCNt2r)
   D-gluconate [extracellular] + H+ [extracellular] ⇌ D-gluconate [cytoplasm] + H+ [cytoplasm]
   Genes: P258_RS0103265

60. D-glucose transport via ABC system (GLCabc), EC 3.6.3.17
   ATP [cytoplasm] + D-glucose [extracellular] + H2O [cytoplasm] → ADP [cytoplasm] + D-glucose [cytoplasm] + H+ [cytoplasm] + phosphate [cytoplasm]
   Genes: P258_RS0108040 or P258_RS0111130

61. D-glucose transport via PEP:Pyr PTS (GLCpts)
   D-glucose [extracellular] + Phosphoenolpyruvate [cytoplasm] → D-Glucose 6-phosphate [cytoplasm] + Pyruvate [cytoplasm]
   Genes: unknown genes and P258_RS0100605 and unknown genes or (P258_RS0114585 and P258_RS0114585)

62. L-glutamine transport via ABC system (GLNabc), EC 3.6.3.21
   ATP [cytoplasm] + L-glutamine [extracellular] + H2O [cytoplasm] → ADP [cytoplasm] + L-glutamine [cytoplasm] + H+ [cytoplasm] + phosphate [cytoplasm]
   Genes: 1051650.4.2795_24.peg

63. L-glutamate transport via proton symport, reversible (GLUt2r)
   L-glutamate [extracellular] + H+ [extracellular] ⇌ L-glutamate [cytoplasm] + H+ [cytoplasm]

64. Glycyl-L-asparagine transport via ABC system (GLYASNabc)
   ATP [cytoplasm] + Glycyl-L-asparagine [extracellular] + H2O [cytoplasm] → ADP [cytoplasm] + Glycyl-L-asparagine [cytoplasm] + H+ [cytoplasm] + phosphate [cytoplasm]
   Genes: P258_RS0109975 or P258_RS0109045 or P258_RS0109055 or P258_RS0109965 or P258_RS0109980 or P258_RS0109050 or P258_RS0115080 or P258_RS0105350 or P258_RS0110980 or P258_RS0109960 or P258_RS0104005 or P258_RS0109065 or P258_RS0114135

65. Glycyl-L-aspartate transport via ABC system (GLYASPabc)
   ATP [cytoplasm] + Glycyl-L-aspartate [extracellular] + H2O [cytoplasm] → ADP [cytoplasm] + Glycyl-L-aspartate [cytoplasm] + H+ [cytoplasm] + phosphate [cytoplasm]
   Genes: P258_RS0109975 or P258_RS0109045 or P258_RS0109965 or P258_RS0109055 or P258_RS0109980 or P258_RS0109050 or P258_RS0115080 or P258_RS0105350 or P258_RS0110980 or P258_RS0109960 or P258_RS0104005 or P258_RS0109065 or P258_RS0114135

66. Glycine betaine transport via ABC system (GLYBabc)
   ATP [cytoplasm] + glycine betaine [extracellular] + H2O [cytoplasm] → ADP [cytoplasm] + glycine betaine [cytoplasm] + H+ [cytoplasm] + phosphate [cytoplasm]
   Genes: (P258_RS0106710 and unknown gene and P258_RS0106715) or P258_RS0115330 or P258_RS0107715 or P258_RS0107710 or P258_RS0106715

67. sn-Glycerol 3-phosphate transport via ABC system (GLYC3Pabc), EC 3.6.3.20
   ATP [cytoplasm] + Glycerol 3-phosphate [extracellular] + H2O [cytoplasm] → ADP [cytoplasm] + Glycerol 3-phosphate [cytoplasm] + H+ [cytoplasm] + phosphate [cytoplasm]
   Genes: P258_RS0109885 or P258_RS0111115 or P258_RS0109870 or P258_RS0111775 or P258_RS0105845 or P258_RS0109875 or P258_RS0109880

68. Gly-Cys ABC transporter (GLYCYSabc)
   ATP [cytoplasm] + Gly-Cys [extracellular] + H2O [cytoplasm] → ADP [cytoplasm] + Gly-Cys [cytoplasm] + H+ [cytoplasm] + phosphate [cytoplasm]
   Genes: P258_RS0109045 or P258_RS0109975 or P258_RS0109965 or P258_RS0109055 or P258_RS0115080 or P258_RS0109050 or P258_RS0109980 or P258_RS0109065 or P258_RS0104005 or P258_RS0114135 or P258_RS0105350 or P258_RS0110980 or P258_RS0109960

69. Glycerol Transport via Channel (GLYCt)
   Glycerol [cytoplasm] ⇌ Glycerol [extracellular]
   Genes: P258_RS0107850 or P258_RS0101605 or WP_003563700.1

70. Glycyl-L-glutamine transport via ABC system (GLYGLNabc)
   ATP [cytoplasm] + Glycyl-L-glutamine [extracellular] + H2O [cytoplasm] → ADP [cytoplasm] + Glycyl-L-glutamine [cytoplasm] + H+ [cytoplasm] + phosphate [cytoplasm]
   Genes: P258_RS0109045 or P258_RS0109975 or P258_RS0109965 or P258_RS0109055 or P258_RS0109980 or P258_RS0109050 or P258_RS0115080 or P258_RS0110980 or P258_RS0109960 or P258_RS0105350 or P258_RS0109065 or P258_RS0104005 or P258_RS0114135

71. Glycyl-L-glutamate transport via ABC system (GLYGLUabc)
   ATP [cytoplasm] + Glycyl-L-glutamate [extracellular] + H2O [cytoplasm] → ADP [cytoplasm] + Glycyl-L-glutamate [cytoplasm] + H+ [cytoplasm] + phosphate [cytoplasm]
   Genes: P258_RS0109975 or P258_RS0109045 or P258_RS0109055 or P258_RS0109965 or P258_RS0109050 or P258_RS0109980 or P258_RS0115080 or P258_RS0114135 or P258_RS0104005 or P258_RS0109065 or P258_RS0105350 or P258_RS0110980 or P258_RS0109960

72. Transport of Glycylleucine by the Apical Pept1 Amino Acid Transporters (GLYLEUPEPT1tc)
   Glycylleucine [extracellular] + H+ [extracellular] → Glycylleucine [cytoplasm] + H+ [cytoplasm]
   Genes: P258_RS0109045 or P258_RS0109975 or P258_RS0109965 or P258_RS0109055 or P258_RS0109980 or P258_RS0109050 or P258_RS0115080 or P258_RS0114135 or P258_RS0109065 or P258_RS0104005 or P258_RS0110980 or P258_RS0109960 or P258_RS0105350

73. Glycyl-L-methionine transport via ABC system (GLYMETabc)
   ATP [cytoplasm] + Glycyl-L-methionine [extracellular] + H2O [cytoplasm] → ADP [cytoplasm] + Glycyl-L-methionine [cytoplasm] + H+ [cytoplasm] + phosphate [cytoplasm]
   Genes: P258_RS0109975 or P258_RS0109045 or P258_RS0109965 or P258_RS0109055 or P258_RS0109980 or P258_RS0109050 or P258_RS0115080 or P258_RS0109065 or P258_RS0104005 or P258_RS0114135 or P258_RS0105350 or P258_RS0109960 or P258_RS0110980

74. Glycyl-L-phenylalanine transport via ABC system (GLYPHEabc)
   ATP [cytoplasm] + Glycylphenylalanine [extracellular] + H2O [cytoplasm] → ADP [cytoplasm] + Glycylphenylalanine [cytoplasm] + H+ [cytoplasm] + phosphate [cytoplasm]
   Genes: P258_RS0109975 or P258_RS0109045 or P258_RS0109055 or P258_RS0109965 or P258_RS0109980 or P258_RS0109050 or P258_RS0115080 or P258_RS0105350 or P258_RS0109960 or P258_RS0110980 or P258_RS0114135 or P258_RS0104005 or P258_RS0109065

75. Glycyl-L-proline transport via ABC system (GLYPROabc)
   ATP [cytoplasm] + Glycylproline [extracellular] + H2O [cytoplasm] → ADP [cytoplasm] + Glycylproline [cytoplasm] + H+ [cytoplasm] + phosphate [cytoplasm]
   Genes: P258_RS0109045 or P258_RS0109975 or P258_RS0109965 or P258_RS0109055 or P258_RS0109050 or P258_RS0109980 or P258_RS0115080 or P258_RS0105350 or P258_RS0109960 or P258_RS0110980 or P258_RS0114135 or P258_RS0104005 or P258_RS0109065

76. Glycyl-L-tyrosine transport via ABC system (GLYTYRabc)
   ATP [cytoplasm] + Glycyl-L-tyrosine [extracellular] + H2O [cytoplasm] → ADP [cytoplasm] + Glycyl-L-tyrosine [cytoplasm] + H+ [cytoplasm] + phosphate [cytoplasm]
   Genes: P258_RS0109045 or P258_RS0109975 or P258_RS0109055 or P258_RS0109965 or P258_RS0109050 or P258_RS0109980 or P258_RS0115080 or P258_RS0105350 or P258_RS0109960 or P258_RS0110980 or P258_RS0109065 or P258_RS0104005 or P258_RS0114135

77. Glycine Reversible Transport via Proton Symport (GLYt2r)
   Glycine [extracellular] + H+ [extracellular] ⇌ Glycine [cytoplasm] + H+ [cytoplasm]
   Genes: 1051650.4.867_7.peg